# Polycyclic aromatic hydrocarbon degradation - Pandoraea sp. XY-2
KEGG pathway pand00624
Organism: Pandoraea sp. XY-2 (Prokaryotes > Bacteria > Betaproteobacteria > Pandoraea)
The steps and any description are KEGG's general ones. This genome's genes are matched to them by orthology.
Class: Metabolism > Xenobiotics biodegradation and metabolism

## Reactions
3,4-Dihydroxybenzoate => 3-Carboxy-cis,cis-muconate. 3,4-Dihydroxybenzoate + Oxygen <=> 3-Carboxy-cis,cis-muconate (R01631, EC 1.13.11.3). Catalysed by protocatechuate 3,4-dioxygenase, alpha subunit: pcaG (DRB87_04745); protocatechuate 3,4-dioxygenase, beta subunit: pcaH (DRB87_04740).
Fluorene => Fluoren-9-ol. Fluorene + Oxygen + NADH + H+ <=> Fluoren-9-ol + NAD+ + H2O (R05422, EC 1.14.12.12, 1.14.12.-). Catalysed by naphthalene 1,2-dioxygenase ferredoxin component: DRB87_17850.
Fluorene => (+)-(3S,4R)-cis-3,4-Dihydroxy-3,4-dihydrofluorene. Fluorene + Oxygen + NADH + H+ <=> (+)-(3S,4R)-cis-3,4-Dihydroxy-3,4-dihydrofluorene + NAD+ (R05423, EC 1.14.12.12). Catalysed by naphthalene 1,2-dioxygenase ferredoxin component: DRB87_17850.
Anthracene => Anthracene-cis-1,2-dihydrodiol. Anthracene + Oxygen + NADH + H+ <=> Anthracene-cis-1,2-dihydrodiol + NAD+ (R07704, EC 1.14.12.12). Catalysed by naphthalene 1,2-dioxygenase ferredoxin component: DRB87_17850.
Benzo[a]pyrene => Benzo[a]pyrene-cis-9,10-dihydrodiol. Benzo[a]pyrene + Oxygen + NADH + H+ <=> Benzo[a]pyrene-cis-9,10-dihydrodiol + NAD+ (R09159, EC 1.14.12.12). Catalysed by naphthalene 1,2-dioxygenase ferredoxin component: DRB87_17850.
